One subsystem of Lactobacillus pobuzihii E100301 = KCTC 13174 (Tjmoutinho/Lactobacillus), a genome-scale metabolic model of Ligilactobacillus pobuzihii E100301 = KCTC 13174: 3 reactions and 1 gene.
The model file names no subsystems; reactions are grouped by the subsystem or pathway that their identifiers have in BiGG, VMH, KEGG or MetaCyc, so a group may be only a fragment of its pathway.

1. rxn07680, EC 1.1.1.211, 1.1.1.35
   NAD + 3-Hydroxy-OPC8-CoA ⇌ NADH + H+ + 3-Oxo-OPC8-CoA  (cytosol)
   Genes: 1242253_._4_._peg_._1036

2. rxn07688, EC 1.1.1.211, 1.1.1.35
   NAD + 3-Hydroxy-OPC4-CoA ⇌ NADH + H+ + 3-Oxo-OPC4-CoA  (cytosol)
   Genes: 1242253_._4_._peg_._1036

3. rxn07684, EC 1.1.1.211, 1.1.1.35
   NAD + 3-Hydroxy-OPC6-CoA ⇌ NADH + H+ + 3-Oxo-OPC6-CoA  (cytosol)
   Genes: 1242253_._4_._peg_._1036

Subsystem: alpha-Linolenic acid metabolism